One subsystem of iYL1228 strain model KP12777, a genome-scale metabolic model of Klebsiella pneumoniae strain KP12777: 21 reactions and 20 genes.

reaction | equation | compartment | EC | gene rule | PMID
Homoserine O-succinyltransferase | L-Homoserine + Succinyl-CoA -> CoA + O-Succinyl-L-homoserine | cytosol | 2.3.1.46 | metA | -
O-succinylhomoserine lyase (L-cysteine) | L-Cysteine + O-Succinyl-L-homoserine -> L-Cystathionine + H+ + Succinate | cytosol | 2.5.1.48 | metB | -
Cystathionine g lyase | L-Cystathionine + H2O -> 2-Oxobutanoate + L-Cysteine + Ammonium | cytosol | 4.4.1.1 | metB | -
Cystathionine b-lyase | L-Cystathionine + H2O -> L-Homocysteine + Ammonium + Pyruvate | cytosol | 4.4.1.8 | malY or metC | -
Adenosylhomocysteinase | S-Adenosyl-L-homocysteine + H2O <-> Adenosine + L-Homocysteine | cytosol | 3.3.1.1 | KPN_02462 | -
Homocysteine S-methyltransferase | S-Adenosyl-L-methionine + L-Homocysteine -> S-Adenosyl-L-homocysteine + H+ + L-Methionine | cytosol | 2.1.1, 2.1.1.10 | mmuM | -
S-adenosylhomocysteine nucleosidase | S-Adenosyl-L-homocysteine + H2O -> Adenine + S-Ribosyl-L-homocysteine | cytosol | 3.2.2.9 | dgt | -
S-ribosylhomocysteine cleavage enzyme | S-Ribosyl-L-homocysteine -> 4,5-dihydroxy-2,3-pentanedione + L-Homocysteine | cytosol | 4.4.1.21 | ygaG | -
Homocysteine Methyltransferase | L-Homocysteine + S-Methyl-L-methionine -> H+ + 2 L-Methionine | cytosol | 2.1.1.10 | mmuM | -
Methionine adenosyltransferase | ATP C10H12N5O13P3 + H2O + L-Methionine -> S-Adenosyl-L-methionine + Phosphate + Diphosphate | cytosol | 2.5.1.6 | metK | -
Methionine synthase | 5-Methyltetrahydrofolate + L-Homocysteine -> H+ + L-Methionine + 5,6,7,8-Tetrahydrofolate | cytosol | 2.1.1.13 | metE or metH | -
L-methionine-S-oxide reductase | L-Methionine Sulfoxide + Reduced thioredoxin -> H2O + L-Methionine + Oxidized thioredoxin | cytosol | 1.8.4.13, 1.8.4.14 | (msrA and trxA) or (msrA and trxC) | -
L-methionine-R-sulfoxide reductase | L-methionine-R-sulfoxide + Reduced thioredoxin -> H2O + L-Methionine + Oxidized thioredoxin | cytosol | 1.8.4.14 | (yeaA and trxC) or (yeaA and trxA) | -
5-methylthioribose kinase | 5-Methylthio-D-ribose + ATP C10H12N5O13P3 -> 5-Methylthio-5-deoxy-D-ribose 1-phosphate + ADP C10H12N5O10P2 + H+ | cytosol | 2.7.1.100 | KPN_00626 | -
5-methylthioribose-1-phosphate isomerase | 5-Methylthio-5-deoxy-D-ribose 1-phosphate <-> 5-Methylthio-5-deoxy-D-ribulose 1-phosphate | cytosol | 5.3.1.23 | KPN_00627 | -
5-Methylthio-5-deoxy-D-ribulose 1-phosphate dehydratase | 5-Methylthio-5-deoxy-D-ribulose 1-phosphate -> 2,3-diketo-5-methylthio-1-phosphopentane + H2O | cytosol | 4.2.1.109 | - | -
2;3-diketo-5-methylthiopentyl-1-phosphate enolase | 2,3-diketo-5-methylthio-1-phosphopentane -> 2-Hydroxy-3-keto-5-methylthiopentenyl-1-phosphate | cytosol | 3.1.3.77, 5.3.2.5 | - | -
2-hydroxy-3-keto-5-methylthiopentenyl-1-phosphate phosphatase | H2O + 2-Hydroxy-3-keto-5-methylthiopentenyl-1-phosphate -> 1,2-Dihydroxy-5-(methylthio)pent-1-en-3-one + Phosphate | cytosol | 3.1.3.77, 3.1.3.87 | - | -
Acireductone dioxygenase | 1,2-Dihydroxy-5-(methylthio)pent-1-en-3-one + O2 -> 4-Methylthio-2-oxobutanoate + Formate + H+ | cytosol | 1.13.11.54 | - | -
Methionine transaminase | 4-Methylthio-2-oxobutanoate + L-Glutamate -> 2-Oxoglutarate + H+ + L-Methionine | cytosol | 2.6.1.5, 2.6.1.57 | KPN_01365 or tyrB | -
Acireductone dioxygenase | 1,2-Dihydroxy-5-(methylthio)pent-1-en-3-one + O2 -> Carbon monoxide + Formate + H+ + 3-methylthiopropionate | cytosol | 1.13.11.53 | KPN_00643 | -

Subsystem: Methionine Metabolism